Bacterial chemotaxis - Sphingobacterium sp. R2
KEGG pathway sprz02030
Organism: Sphingobacterium sp. R2 (Prokaryotes > Bacteria > Bacteroidota > Sphingobacterium)
The steps and any description are KEGG's general ones. This genome's genes are matched to them by orthology.
Only part of this genome's gene assignments is listed here.
Class: Cellular Processes > Cell motility

## Genes
- VXM68_09055: chemotaxis protein CheB [K03412; EC 3.1.1.61, 3.5.1.44]
